SRR9206234.asm1 (Gibbons-Lab/2021_microbiome_course_data): Citric Acid Cycle
Organism: an organism or community that the file does not name
17 reactions and 23 genes.
The model file names no subsystems; reactions are grouped by the subsystem or pathway that their identifiers have in BiGG, VMH, KEGG or MetaCyc, so a group may be only a fragment of its pathway.

- Coenzyme A + S Succinyldihydrolipoamide → Dihydrolipoamide + Succinyl-CoA in the cytosol. Oxoglutarate dehydrogenase (dihydrolipoamide S-succinyltransferase) (EC 2.3.1.61), encoded by k141_29_82.
- ATP + Coenzyme A + Succinate ⇌ ADP + Phosphate + Succinyl-CoA in the cytosol. Succinyl-CoA synthetase (ADP-forming) (EC 6.2.1.5), encoded by k141_26_79 or (k141_85_17 and k141_85_18).
- Flavin adenine dinucleotide reduced + Fumarate → Flavin adenine dinucleotide oxidized + Succinate in the cytosol. FRD (EC 1.3.5.1), encoded by k141_26_75.
- Fumarate + Menaquinol 8 → Menaquinone 8 + Succinate in the cytosol. Fumarate reductase, encoded by k141_26_17 or k141_26_75.
- 2-Demethylmenaquinol 8 + Fumarate → 2-Demethylmenaquinone 8 + Succinate in the cytosol. Fumarate reductase (EC 1.3.99.1), encoded by k141_26_17 or k141_26_75.
- Fumarate + H2O ⇌ L-Malate in the cytosol. Fumarase (EC 4.2.1.2), encoded by k141_23_92 or k141_86_145.
- L-Malate + Nicotinamide adenine dinucleotide ⇌ H+ + Nicotinamide adenine dinucleotide - reduced + Oxaloacetate in the cytosol. Malate dehydrogenase (EC 1.1.1.299, 1.1.1.37), encoded by k141_52_11.
- Acetyl-CoA + H2O + Oxaloacetate → Citrate + Coenzyme A + H+ in the cytosol. Citrate synthase (EC 2.3.3.1, 2.3.3.16, 2.3.3.3), encoded by k141_89_301.
- Citrate ⇌ Isocitrate in the cytosol. Aconitate hydratase (EC 4.2.1.3), encoded by k141_89_303 or (k141_91_90 and k141_91_92).
- Cis-Aconitate + H2O ⇌ Isocitrate in the cytosol. Aconitase (half-reaction B, Isocitrate hydro-lyase) (EC 4.2.1.3), encoded by k141_89_303.
- Isocitrate + Nicotinamide adenine dinucleotide phosphate ⇌ 2-Oxoglutarate + CO2 + Nicotinamide adenine dinucleotide phosphate - reduced in the cytosol. Isocitrate dehydrogenase (NADP) (EC 1.1.1.42), encoded by k141_89_302.
- 2-Oxoglutarate + Coenzyme A + Nicotinamide adenine dinucleotide → CO2 + Nicotinamide adenine dinucleotide - reduced + Succinyl-CoA in the cytosol. 2-Oxogluterate dehydrogenase (EC 1.2.1.52, 1.2.4.2, 1.8.1.4, 2.3.1.61), encoded by k141_26_77 or k141_29_80 or k141_48_125 or (k141_26_77 and k141_29_80) or (k141_26_77 and k141_29_82) or (k141_29_82 and k141_60_92).
- 2-Oxoglutarate + Coenzyme A + 2 Oxidized ferredoxin → CO2 + 2 Reduced ferredoxin + H+ + Succinyl-CoA in the cytosol. MNXR84838, encoded by k141_34_34 and k141_34_35.
- 2-Oxoglutarate + H+ → CO2 + Succinic semialdehyde in the cytosol. 2 oxoglutarate decarboxylase (EC 4.1.1.71), encoded by k141_60_55 or k141_91_42.
- Citrate ⇌ Cis-Aconitate + H2O in the cytosol. Aconitase (half-reaction A, Citrate hydro-lyase) (EC 4.2.1.3), encoded by k141_89_303.
- Citrate → Acetate + Oxaloacetate in the cytosol. Citrate lyase (EC 4.1.3.6), encoded by k141_94_95.
- Flavin adenine dinucleotide reduced + Fumarate → Flavin adenine dinucleotide oxidized + Succinate in the cytosol. Succinate dehydrogenase (EC 1.3.5.1), encoded by k141_26_17 or k141_26_75.

Genes: k141_89_303, k141_91_90, k141_91_92, k141_26_77, k141_29_80, k141_48_125, k141_29_82, k141_60_92, k141_94_95, k141_89_301, k141_26_75, k141_26_17, k141_23_92, k141_86_145, k141_89_302, k141_34_34, k141_34_35, k141_52_11, k141_60_55, k141_91_42, k141_26_79, k141_85_17, k141_85_18